Path2Models BMID000000141288: Isoquinoline alkaloid biosynthesis
Organism: Eubacterium eligens (strain ATCC 27750 / VPI C15-48)
2 reactions and 3 genes.
The model assigns no subsystems; reactions are grouped by the KEGG pathway of their KEGG reaction, so a group may be only a fragment of its pathway. Arrows are two-way because the pipeline did not curate directions.

1. L-tyrosine:2-oxoglutarate aminotransferase, EC 2.6.1.1, 2.6.1.5, 2.6.1.57, 2.6.1.9
   2-oxoglutarate + L-tyrosine zwitterion <=> 3-(4-hydroxyphenyl)pyruvate + L-glutamate  (intracellular)
   Genes: EUBELI_RS03025 or hisC or MetaCyc_GH1N_180_MONOMER

2. L-Tyrosine:oxygen oxidoreductase (deaminating), EC 1.4.3.2
   H(+) + H2O + dioxygen + L-tyrosine zwitterion <=> H(+) + NH4(+) + 3-(4-hydroxyphenyl)pyruvate + hydrogen peroxide  (intracellular)
   Genes: EUBELI_RS03025 or hisC